TannulataAnkara (maureencarey/paradigm): Glutathione metabolism
Organism: an organism or community that the file does not name
3 reactions.
The model file names no subsystems; reactions are grouped by the subsystem or pathway that their identifiers have in BiGG, VMH, KEGG or MetaCyc, so a group may be only a fragment of its pathway.

- 2 Reduced glutathione + Hydrogen peroxide -> Oxidized glutathione + 2 H2O in the extracellular space. Glutathione peroxidase (EC 1.11.1.9), no gene assigned.
- 2 Reduced glutathione + Hydrogen peroxide -> Oxidized glutathione + 2 H2O in the cytosol. Glutathione peridoxase (EC 1.11.1.9), no gene assigned.
- Reduced glutathione + H2O -> Cys Gly + L-Glutamate in the cytosol. Glutathione hydralase (periplasmic) (EC 3.4.19.13), no gene assigned.